KBase model GCF_000283595.1: genome-scale metabolic model of Rickettsia japonica YH

The model has 713 reactions, 751 metabolites and 279 genes. Metabolites by compartment: cytosol 727, extracellular space 24.
The model file names no subsystems; reactions are grouped by the subsystem or pathway that their identifiers have in BiGG, VMH, KEGG or MetaCyc, so a group may be only a fragment of its pathway.

Subsystems (reactions, genes):
- Reactions with no subsystem: 185, 127
- Glycerophospholipid metabolism: 45, 7
- Fatty acid biosynthesis: 28, 6
- Purine metabolism: 26, 6
- Pyrimidine metabolism: 25, 16
- Exchange and demand reactions: 25, 0
- Porphyrin and chlorophyll metabolism: 19, 7
- Lipopolysaccharide biosynthesis: 18, 8
- Fatty acid elongation: 17, 2
- Transport: 16, 15
- Ubiquinone and other terpenoid-quinone biosynthesis: 14, 7
- Folate biosynthesis: 11, 3
- Citrate cycle (TCA cycle): 11, 9
- Glycine, serine and threonine metabolism: 11, 5
- Pantothenate and CoA biosynthesis: 11, 2
- Terpenoid backbone biosynthesis: 10, 3
- Cysteine and methionine metabolism: 10, 3
- Lipopolysaccharide Biosynthesis / Recycling: 10, 2
- Valine, leucine and isoleucine degradation: 9, 3
- Histidine metabolism: 9, 0
- Riboflavin metabolism: 9, 0
- Lysine biosynthesis: 8, 4
- Alanine, aspartate and glutamate metabolism: 8, 4
- Nicotinate and nicotinamide metabolism: 8, 4
- Glycolysis / Gluconeogenesis: 7, 3
- Amino sugar and nucleotide sugar metabolism: 7, 4
- Phenylalanine, tyrosine and tryptophan biosynthesis: 7, 0
- Arginine and proline metabolism: 6, 1
- Pentose phosphate pathway: 6, 1
- Streptomycin biosynthesis: 6, 1
- Peptidoglycan biosynthesis: 5, 2
- One carbon pool by folate: 5, 3
- Cofactor and Prosthetic Group Biosynthesis: 5, 1
- Oxidative Phosphorylation: 4, 11
- Transport, Inner Membrane: 4, 2
- Fatty Acid Degradation: 4, 2
- Inorganic Ion Transport and Metabolism: 4, 2
- beta-Alanine metabolism: 4, 1
- Nitrogen metabolism: 4, 3
- Thiamine metabolism: 4, 0
- Inositol phosphate metabolism: 3, 1
- D-Glutamine and D-glutamate metabolism: 3, 1
- Benzoate degradation: 3, 1
- Phenylalanine metabolism: 3, 1
- Pyruvate metabolism: 3, 2
- Valine, leucine, and isoleucine metabolism: 3, 1
- Glyoxylate and dicarboxylate metabolism: 3, 0
- Aminobenzoate degradation: 3, 0
- Transport, Vacuolar: 2, 1
- superpathway of chorismate metabolism: 2, 1
- Citric Acid Cycle: 2, 4
- Propanoate metabolism: 2, 1
- Glutathione metabolism: 2, 2
- Fructose and mannose metabolism: 2, 2
- D-Alanine metabolism: 2, 1
- Synthesis and degradation of ketone bodies: 2, 2
- Lipid A-core biosynthesis (E. coli K-12): 2, 0
- Tyrosine metabolism: 2, 0
- Caffeine metabolism: 2, 0
- superpathway of (Kdo)2-lipid A biosynthesis: 1, 1
- (aminomethyl)phosphonate degradation: 1, 1
- Teichoic acid biosynthesis: 1, 1
- Naphthalene degradation: 1, 1
- superoxide radicals degradation: 1, 1
- Lysine degradation: 1, 0
- Taurine and hypotaurine metabolism: 1, 1
- Oxidoreduction of electron transfer metabolites: 1, 17
- rubber biosynthesis: 1, 1
- ATP biosynthesis: 1, 6
- ophiobolin F biosynthesis: 1, 1
- enterobacterial common antigen biosynthesis: 1, 1
- aerobic respiration I (cytochrome c): 1, 4
- Quinone Biosynthesis: 1, 1
- Carbon fixation pathways in prokaryotes: 1, 4
- superpathway of cytosolic glycolysis (plants), pyruvate dehydrogenase and TCA cycle: 1, 3
- Biosynthesis of siderophore group nonribosomal peptides: 1, 1
- Nucleotide Metabolism: 1, 1
- L-proline biosynthesis II (from arginine): 1, 0
- Glycerolipid metabolism: 1, 0
- Alternate Carbon Metabolism: 1, 0
- Proline Metabolism: 1, 0
- Carbon fixation in photosynthetic organisms: 1, 0
- L-isoleucine degradation I: 1, 0
- L-glutamate degradation V (via hydroxyglutarate): 1, 0
- Pentose and glucuronate interconversions: 1, 0
- Dioxin degradation: 1, 0
- Xylene degradation: 1, 0
- Vitamin B6 metabolism: 1, 0
- Chloroalkane and chloroalkene degradation: 1, 0
- Nucleotides and nucleic acids: 1, 0
- C5-Branched dibasic acid metabolism: 1, 0
- superpathway of purine nucleotides de novo biosynthesis II: 1, 0
- Valine, leucine and isoleucine biosynthesis: 1, 0
- Fatty acid synthesis: 1, 0
- Biosynthesis of vancomycin group antibiotics: 1, 0
- Threonine and Lysine Metabolism: 1, 0
- L-lysine biosynthesis I: 1, 0
- Methane metabolism: 1, 0
- Transport, Outer Membrane Porin: 1, 0
- 1,2-propanediol biosynthesis from lactate (engineered): 1, 0
- Transport, extracellular: 1, 0

Biomass reaction GramNegativeBiomass auto biomass: 35.5403 H2O + 40.1102 ATP + 0.00309647 NAD + 0.00309647 NADP + 0.00309647 CoA + 0.00309647 FAD + 0.00309647 Pyridoxal phosphate + 0.00309647 S-Adenosyl-L-methionine + 0.219088 L-Glutamate + 0.00309647 Heme + 0.00309647 Mn2+ + 0.50987 Glycine + 0.00309647 Zn2+ + 0.427934 L-Alanine + 0.135407 GTP + 0.285438 L-Lysine + 0.200831 L-Aspartate + 0.00309647 GSH + 0.00309647 Sulfate + 0.246697 L-Arginine + 0.0841036 CTP + 0.219088 L-Glutamine + 0.179456 L-Serine + 0.00309647 TPP + 0.00309647 Cu2+ + 0.127801 L-Methionine + 0.0908319 UTP + 0.00309647 Ca2+ + 0.0472019 L-Tryptophan + 0.154519 L-Phenylalanine + 0.120677 L-Tyrosine + 0.0761465 L-Cysteine + 0.00309647 Tetrahydrofolate + 0.00309647 Cl- + 0.375389 L-Leucine + 0.0216639 dATP + 0.00309647 Putrescine + 0.0792636 L-Histidine + 0.184355 L-Proline + 0.200831 L-Asparagine + 0.00309647 Co2+ + 0.352233 L-Valine + 0.211073 L-Threonine + 0.00309647 Calomide + 0.00309647 10-Formyltetrahydrofolate + 0.00309647 K+ + 0.00309647 Riboflavin + 0.0103833 dGTP + 0.00309647 Mg + 0.00309647 Spermidine + 0.241799 L-Isoleucine + 0.00309647 5-Methyltetrahydrofolate + 0.0103833 dCTP + 0.0216639 TTP + 0.00309647 Siroheme + 0.0250106 Bactoprenyl diphosphate + 0.00309647 Fe2+ + 0.00309647 fe3 + 0.00309647 ACP + 0.00309647 2-Demethylmenaquinone 8 + 0.0250106 core oligosaccharide lipid A + 0.00309647 Menaquinone 8 + 0.010648 phosphatidylethanolamine dioctadecanoyl + 0.010648 Phosphatidylglycerol dioctadecanoyl + 0.00309647 Ubiquinone-8 + 0.0250106 Peptidoglycan polymer (n subunits) + 0.010648 Diisoheptadecanoylphosphatidylethanolamine + 0.010648 Dianteisoheptadecanoylphosphatidylethanolamine + 0.010648 Diisoheptadecanoylphosphatidylglycerol + 0.010648 Dianteisoheptadecanoylphosphatidylglycerol + 0.010648 Stearoylcardiolipin (B. subtilis) + 0.010648 Isoheptadecanoylcardiolipin (B. subtilis) + 0.010648 Anteisoheptadecanoylcardiolipin (B. subtilis) + Protein biosynthesis + DNA replication + RNA transcription => 40 ADP + 39.9969 Phosphate + 0.484612 PPi + 40 H+ + 0.00309647 Dimethylbenzimidazole + 0.00309647 Cobinamide + Biomass + 0.00309647 apo-ACP + 0.0250106 Peptidoglycan polymer (n-1 subunits)